Cardiolipin Biosynthesis CL(20:4(5Z,8Z,11Z,14Z)/22:6(4Z,7Z,10Z,13Z,16Z,19Z)/18:4(6Z,9Z,12Z,15Z)/20:4(5Z,8Z,11Z,14Z)) (SMP0343833)

Organism: Mus musculus
Category: Metabolite Pathway / Metabolic

Description:
Cardiolipin (CL) is an important component of the inner mitochondrial membrane where it constitutes about 20% of the total lipid composition. It is essential for the optimal function of numerous enzymes that are involved in mitochondrial energy metabolism (Wikipedia). Cardiolipin biosynthesis occurs mainly in the mitochondria, but there also exists an alternative synthesis route for CDP-diacylglycerol that takes place in the endoplasmic reticulum. This second route may supplement this pathway. All membrane-localized enzymes are coloured dark green in the image. First, dihydroxyacetone phosphate (or glycerone phosphate) from glycolysis is used by the cytosolic enzyme glycerol-3-phosphate dehydrogenase [NAD(+)] to synthesize sn-glycerol 3-phosphate. Second, the mitochondrial outer membrane enzyme glycerol-3-phosphate acyltransferase esterifies an acyl-group to the sn-1 position of sn-glycerol 3-phosphate to form 1-acyl-sn-glycerol 3-phosphate (lysophosphatidic acid or LPA). Third, the enzyme 1-acyl-sn-glycerol-3-phosphate acyltransferase converts LPA into phosphatidic acid (PA or 1,2-diacyl-sn-glycerol 3-phosphate) by esterifying an acyl-group to the sn-2 position of the glycerol backbone. PA is then transferred to the inner mitochondrial membrane to continue cardiolipin synthesis. Fourth, magnesium-dependent phosphatidate cytidylyltransferase catalyzes the conversion of PA into CDP-diacylglycerol. Fifth, CDP-diacylglycerol--glycerol-3-phosphate 3-phosphatidyltransferase synthesizes phosphatidylglycerophosphate (PGP). Sixth, phosphatidylglycerophosphatase and protein-tyrosine phosphatase dephosphorylates PGP to form phosphatidylglycerol (PG). Last, cardiolipin synthase catalyzes the synthesis of cardiolipin by transferring a phosphatidyl group from a second CDP-diacylglycerol to PG. It requires a divalent metal cation cofactor.

Reactions among these elements:
1. Dihydroxyacetone phosphate + NADH => Glycerol 3-phosphate + NAD; catalysed by Glycerol-3-phosphate dehydrogenase [NAD(+)], cytoplasmic (Gpd1)
2. Arachidonyl-CoA + Glycerol 3-phosphate => Coenzyme A + LysoPA(20:4(5Z,8Z,11Z,14Z)/0:0); catalysed by Glycerol-3-phosphate acyltransferase (Gpam)
3. LysoPA(20:4(5Z,8Z,11Z,14Z)/0:0) + Docosahexaenoyl-CoA => PA(20:4(5Z,8Z,11Z,14Z)/22:6(4Z,7Z,10Z,13Z,16Z,19Z)) + Coenzyme A; catalysed by 1-Acyl-sn-glycerol-3-phosphate acyltransferase epsilon (Agpat5)
4. Cytidine triphosphate + PA(20:4(5Z,8Z,11Z,14Z)/22:6(4Z,7Z,10Z,13Z,16Z,19Z)) => Pyrophosphate + CDP-DG(20:4(5Z,8Z,11Z,14Z)/22:6(4Z,7Z,10Z,13Z,16Z,19Z)); catalysed by Phosphatidate cytidylyltransferase 2 (Cds2)
5. CDP-DG(20:4(5Z,8Z,11Z,14Z)/22:6(4Z,7Z,10Z,13Z,16Z,19Z)) + Glycerol 3-phosphate => PGP(20:4(5Z,8Z,11Z,14Z)/22:6(4Z,7Z,10Z,13Z,16Z,19Z)) + Cytidine monophosphate; catalysed by CDP-diacylglycerol--glycerol-3-phosphate 3-phosphatidyltransferase, mitochondrial (Pgs1)

Proteins:
Glycerol-3-phosphate dehydrogenase [NAD(+)], cytoplasmic (Gpd1, P13707); Glycerol-3-phosphate dehydrogenase [NAD(+)], cytoplasmic (Gpd1, Q5DTS5); 1-Acyl-sn-glycerol-3-phosphate acyltransferase epsilon (Agpat5, Q9D1E8); 1-acyl-sn-glycerol-3-phosphate acyltransferase epsilon (Agpat5, Q8CGN6); Phosphatidate cytidylyltransferase 2 (Cds2, Q99L43); Phosphatidate cytidylyltransferase 2 (Cds2, Q6NSU1); CDP-diacylglycerol--glycerol-3-phosphate 3-phosphatidyltransferase, mitochondrial (Pgs1, Q8BHF7); CDP-diacylglycerol--glycerol-3-phosphate 3-phosphatidyltransferase, mitochondrial (Pgs1, Q8R4R7); Phosphatidylglycerophosphatase and protein-tyrosine phosphatase 1 (Ptpmt1, Q66GT5); Phosphatidylglycerophosphatase and protein-tyrosine phosphatase 1 (Ptpmt1, Q9D622); Glycerol-3-phosphate acyltransferase; Cardiolipin synthase

Genes in the diagram:
Gpam, Crls1

Metabolites:
Arachidonyl-CoA; CDP-DG(20:4(5Z,8Z,11Z,14Z)/22:6(4Z,7Z,10Z,13Z,16Z,19Z)); Coenzyme A; Cytidine monophosphate; Cytidine triphosphate; Dihydroxyacetone phosphate; Docosahexaenoyl-CoA; Glycerol 3-phosphate; Hydrogen Ion; LysoPA(20:4(5Z,8Z,11Z,14Z)/0:0); NAD; NADH; PA(20:4(5Z,8Z,11Z,14Z)/22:6(4Z,7Z,10Z,13Z,16Z,19Z)); PG(16:0/16:0); PGP(20:4(5Z,8Z,11Z,14Z)/22:6(4Z,7Z,10Z,13Z,16Z,19Z)); Phosphate; Pyrophosphate; Water

References:
PMID 3027100, PMID 3755721, PMID 3015943, PMID 1721057, PMID 16682971, PMID 16141072